L-alanine degradation II (to D-lactate) in an organism or community that the file does not name
Subsystem of GCA_025148125.1 (dienerlab/2026_strain_course), a genome-scale metabolic model of an organism or community that the file does not name. It holds 3 reactions and 3 genes.

reaction | equation | compartment | EC | gene rule | PMID
rxn00500_c0: (R)-Lactate:NAD+ oxidoreductase | NAD + D-Lactate ⇌ H+ + Pyruvate + NADH | cytosol | 1.1.1.28 | CP102267_1_1471 | -
rxn00191_c0: L-Alanine:2-oxoglutarate aminotransferase | 2-Oxoglutarate + L-Alanine ⇌ Pyruvate + L-Glutamate | cytosol | 2.6.1.2 | CP102267_1_4218 | -
rxn00182_c0: L-Glutamate:NAD+ oxidoreductase (deaminating) | H2O + NAD + L-Glutamate ⇌ H+ + NH3 + 2-Oxoglutarate + NADH | cytosol | 1.4.1.3 | CP102267_1_2277 | -

Genes: CP102267_1_2277, CP102267_1_4218, CP102267_1_1471